84112.3 (emmamglass/Bacterial_Pathogens_GENRE_Database): L-lysine fermentation to acetate and butanoate
Organism: Eggerthella lenta
3 reactions.
The model file names no subsystems; reactions are grouped by the subsystem or pathway that their identifiers have in BiGG, VMH, KEGG or MetaCyc, so a group may be only a fragment of its pathway.

- L-beta-Lysine <-> (3S,5S)-3,5-diaminocaproate in the cytosol. (3S)-3,6-diaminohexanoate 5,6-aminomutase (EC 5.4.3.3), no gene assigned.
- (3S,5S)-3,5-diaminocaproate + H2O + NAD <-> (S)-5-Amino-3-oxohexanoate + NADH + NH3 + H+ in the cytosol. L-Erythro-3,5-Diaminohexanoate Dehydrogenase (EC 1.4.1.11), no gene assigned.
- Acetyl-CoA + (S)-5-Amino-3-oxohexanoate <-> 3-Aminobutanoyl-CoA + Acetoacetate in the cytosol. R125-RXN (EC 2.3.1.247), no gene assigned.